# Monobactam biosynthesis - Rhizobium sp. WYJ-E13
KEGG pathway rhiw00261
Organism: Rhizobium sp. WYJ-E13 (Prokaryotes > Bacteria > Alphaproteobacteria > Rhizobium)
Derived from the reference map by orthology, which does not show that the pathway is active here.
Class: Metabolism > Biosynthesis of other secondary metabolites

Reactions:
* L-Aspartate => 4-Phospho-L-aspartate. ATP + L-Aspartate <=> ADP + 4-Phospho-L-aspartate (R00480, EC 2.7.2.4). Catalysed by aspartate kinase: KQ933_17635.
* Sulfate => Adenylyl sulfate. ATP + Sulfate <=> Diphosphate + Adenylyl sulfate (R00529, EC 2.7.7.4). Catalysed by sulfate adenylyltransferase subunit 1: cysN (KQ933_02860); sulfate adenylyltransferase subunit 2: cysD (KQ933_02865).
* Pyruvate + L-Aspartate 4-semialdehyde => (2S,4S)-4-Hydroxy-2,3,4,5-tetrahydrodipicolinate. L-Aspartate 4-semialdehyde + Pyruvate <=> (2S,4S)-4-Hydroxy-2,3,4,5-tetrahydrodipicolinate + H2O (R10147, EC 4.3.3.7). Catalysed by 4-hydroxy-tetrahydrodipicolinate synthase: dapA (KQ933_04195), dapA (KQ933_05745), KQ933_09485, KQ933_15415, KQ933_15595, KQ933_21925.
* (2S,4S)-4-Hydroxy-2,3,4,5-tetrahydrodipicolinate => 2,3,4,5-Tetrahydrodipicolinate. 2,3,4,5-Tetrahydrodipicolinate + NAD+ + H2O <=> (2S,4S)-4-Hydroxy-2,3,4,5-tetrahydrodipicolinate + NADH + H+ (R04198, EC 1.17.1.8). Catalysed by 4-hydroxy-tetrahydrodipicolinate reductase: dapB (KQ933_20480).
* (2S,4S)-4-Hydroxy-2,3,4,5-tetrahydrodipicolinate => 2,3,4,5-Tetrahydrodipicolinate. 2,3,4,5-Tetrahydrodipicolinate + NADP+ + H2O <=> (2S,4S)-4-Hydroxy-2,3,4,5-tetrahydrodipicolinate + NADPH + H+ (R04199, EC 1.17.1.8). Catalysed by 4-hydroxy-tetrahydrodipicolinate reductase: dapB.

Other genes on the map:
* KQ933_19435: aspartate-semialdehyde dehydrogenase [K00133; EC 1.2.1.11]
